# Penicillin and cephalosporin biosynthesis - Bacillus velezensis NAU-B3
KEGG pathway bamb00311
Organism: Bacillus velezensis NAU-B3 (Prokaryotes > Bacteria > Bacilli > Bacillus)
The steps and any description are KEGG's general ones. This genome's genes are matched to them by orthology.
Class: Metabolism > Biosynthesis of other secondary metabolites

Penicillins (Penams) and cephalosporins (cephems) are beta-lactam antibiotics containing 6-aminopenicillanate (6-APA) and 7-aminocephalosporanate (7-ACA) nuclei, respectively. 6-APA and 7-ACA are key intermediates for a variety of semisynthetic penicillin and cephalosporin derivatives. Penicillins are produced only by fungi, while cephalosporins (including cephamycins) are produced by fungi and bacteria. Both antibiotics are synthesized from L-2-aminoadipate, L-cysteine and L-valine through a common pathway. It starts with the condensation of these three amino acids by the non-ribosomal peptide synthetase to form the tripeptide delta-(L-2-aminoadipyl)-L-cysteinyl-D-valine (ACV). The linear ACV tripeptide is then converted to bicyclic isopenicillin N by isopenicillin N synthase, in which the beta-lactam ring is formed. Isopenicillin N is the branch point of penicillin and cephalosporin pathways.

Reactions
* Cephalosporin C => Deacetylcephalosporin C. Cephalosporin C + H2O <=> Deacetylcephalosporin C + Acetate (R03062, EC 3.1.1.41). Catalysed by cephalosporin-C deacetylase: cah (BAPNAU_0285).
* Penicillin => 6-Aminopenicillanate. Penicillin + H2O <=> Carboxylate + 6-Aminopenicillanate (R02170, EC 3.5.1.11). Catalysed by penicillin V amidase: yxeI (BAPNAU_3791).
* Penicillin => Penicilloic acid. Penicillin + H2O <=> Penicilloic acid (R06363, EC 3.5.2.6). Catalysed by beta-lactamase class A: bla1 (BAPNAU_2584).
